One subsystem of KBase model GCF_000011645.1, a genome-scale metabolic model of Bacillus licheniformis DSM 13 = ATCC 14580: 3 reactions and 4 genes.
The model file names no subsystems; reactions are grouped by the subsystem or pathway that their identifiers have in BiGG, VMH, KEGG or MetaCyc, so a group may be only a fragment of its pathway.

1. H2Ot5
   H2O [cytosol] -> H2O [extracellular space]

2. GLUt2
   L-Glutamate [extracellular space] + H+ [extracellular space] <-> L-Glutamate [cytosol] + H+ [cytosol]
   Genes: TRNA_RS37310 or (TRNA_RS26960 and TRNA_RS37265)

3. L-lysine transport out via proton antiport reversible
   L-Lysine [cytosol] + H+ [extracellular space] <-> L-Lysine [extracellular space] + H+ [cytosol]
   Genes: TRNA_RS24425

Subsystem: Transport, Vacuolar